PWY-8086-GS in an organism or community that the file does not name
Subsystem of L_lactis_310 (DriesClose/Validation-PaRMMoSaHN), a genome-scale metabolic model of an organism or community that the file does not name. It holds 9 reactions and 10 genes.

1. (S)-Lactate:NAD+ oxidoreductase (rxn00499_c0), EC 1.1.1.27
   NAD + L-Lactate <-> H+ + Pyruvate + NADH  (cytosol)
   Genes: MAHDIM_02510 or MAHDIM_02850 or MAHDIM_06440 or MAHDIM_07580
   KEGG R00703; MetaNetX MNXR101040

2. Pyruvate:carbon-dioxide ligase (ADP-forming) (rxn00250_c0), EC 6.4.1.1
   Pyruvate + ATP + H2CO3 -> Phosphate + H+ + ADP + Oxaloacetate  (cytosol)
   Genes: MAHDIM_03765
   KEGG R00344; MetaNetX MNXR102391

3. (S)-malate hydro-lyase (fumarate-forming) (rxn00799_c0), EC 4.2.1.2
   L-Malate <-> H2O + Fumarate  (cytosol)
   KEGG R01082; MetaNetX MNXR99705

4. fumarate reductase (rxn08527_c0), EC 1.3.5.1
   Fumarate + Menaquinol 8 -> Succinate + Menaquinone 8  (cytosol)
   Genes: (MAHDIM_02485 or MAHDIM_07070 or MAHDIM_07075) and MAHDIM_06420

5. succinate dehydrogenase (menaquinol 7:0 proton) (rxn13706_c0), EC 1.3.5.1
   Fumarate [cytosol] + mql7 [extracellular space] <-> Succinate [cytosol] + Menaquinone 7 [extracellular space]
   Genes: (MAHDIM_02485 or MAHDIM_07070 or MAHDIM_07075) and MAHDIM_06420

6. fumarate reductase (rxn08528_c0), EC 1.3.5.1
   Fumarate + 2-Demethylmenaquinol 8 -> Succinate + 2-Demethylmenaquinone 8  (cytosol)
   Genes: (MAHDIM_02485 or MAHDIM_07070 or MAHDIM_07075) and MAHDIM_06420

7. succinate dehydrogenase (methylmenaquinol 7: 0proton) (rxn13707_c0), EC 1.3.5.1
   Fumarate [cytosol] + methymenaquinol 7 [extracellular space] -> Succinate [cytosol] + methylmenaquinone 7 [extracellular space]
   Genes: (MAHDIM_02485 or MAHDIM_07070 or MAHDIM_07075) and MAHDIM_06420

8. 3-Mercaptolactate:NAD+ oxidoreductase (rxn02228_c0), EC 1.1.1.27
   NAD + 3-Mercaptolactate <-> H+ + NADH + Mercaptopyruvate  (cytosol)
   Genes: MAHDIM_02510 or MAHDIM_02850 or MAHDIM_06440 or MAHDIM_07580
   KEGG R03104; MetaNetX MNXR107949

9. methylmalonyl-CoA carboxy-lyase (rxn15539_c0), EC 4.1.1.9
   H+ + L-methylmalonyl-CoA -> CO2 + Propionyl-CoA  (cytosol)
   Genes: MAHDIM_04625

Genes: MAHDIM_03765, MAHDIM_02510, MAHDIM_02850, MAHDIM_06440, MAHDIM_07580, MAHDIM_02485, MAHDIM_07070, MAHDIM_07075, MAHDIM_06420, MAHDIM_04625